AUG15_reduced_model_CF_WT_P4_Bio143 (LewisLabUCSD/iCHO3K): CHONDROITIN SYNTHESIS
Organism: an organism or community that the file does not name
44 reactions and 40 genes.

reaction | equation | compartment | EC | gene rule | PMID
UDP-D-galactose:D-xylose galactosyltransferase, Golgi apparatus | udpgalactose + xyl-l-ser (protein) → H+ + udp c9h11n2o12p2 + gal-xyl-l-ser (protein) | Golgi apparatus | - | B4galt7 | -
UDP-D-galactose:galactosylxylose galactosyltransferase, Golgi apparatus | udpgalactose + gal-xyl-l-ser (protein) → H+ + udp c9h11n2o12p2 + (gal)2-xyl-l-ser (protein) | Golgi apparatus | 2.4.1.134 | B3galt6 | -
UDP-D-glucuronate:galactosylgalactosylxylose glucuronosyltransferase, Golgi apparatus | udp-d-glucuronate + (gal)2-xyl-l-ser (protein) → H+ + udp c9h11n2o12p2 + chondroitin sulfate/heparan sulfate linkage region (glca-(gal)2-xyl-l-ser (protein)) | Golgi apparatus | - | B3gat1 or B3gat3 or B3gat2 | -
UDPGal-chondroitin acetylgalactosaminyltransferase I, Golgi | udp-n-acetyl-d-galactosamine + chondroitin sulfate/heparan sulfate linkage region (glca-(gal)2-xyl-l-ser (protein)) → H+ + udp c9h11n2o12p2 + chondroitin sulfate precursor (galnac-glca-(gal)2-xyl-l-ser (protein)) | Golgi apparatus | - | Csgalnact1 or Csgalnact2 | -
chondroitin 4-sulfotransferase, Golgi apparatus | 2 3'-phosphoadenosine 5'-phosphosulfate; (2r,3s,4r,5r)-5-(6-amino-9h-purin-9-yl)-4-hydroxy-2-({[(sulfonatooxy)phosphinato]oxy}methyl)oxolan-3-yl phosphate + chondroitin sulfate precursor (galnac-glca-(gal)2-xyl-l-ser (protein)) → 2 H+ + 2 adenosine 3',5'-bismonophosphate + chondroitin sulfate a (galnac4s-glca), b (idoa2s-galnac4s), and e (galnac4,6dis-glca), precursor 1 | Golgi apparatus | - | Chst12 or Chst14 or Chst13 or Chst11 | -
chondroitin glucuronyltransferase II, Golgi apparatus | udp-d-glucuronate + chondroitin sulfate a (galnac4s-glca), b (idoa2s-galnac4s), and e (galnac4,6dis-glca), precursor 1 → H+ + udp c9h11n2o12p2 + chondroitin sulfate a (galnac4s-glca) and b (idoa2s-galnac4s), precursor 2 | Golgi apparatus | - | (Chsy1 and Chpf) or (Chsy3 and Chpf) or (Chsy1 and Chpf2) or (Chsy3 and Chpf2) | -
uridine diphosphoacetylgalactosamine-chondroitin acetylgalactosaminyltransferase II, Golgi | udp-n-acetyl-d-glucosamine + chondroitin sulfate a (galnac4s-glca) and b (idoa2s-galnac4s), precursor 2 → H+ + udp c9h11n2o12p2 + chondroitin sulfate a (galnac4s-glca) and b (idoa2s-galnac4s), precursor 3 | Golgi apparatus | - | (Chsy1 and Chpf) or (Chsy3 and Chpf) or Csgalnact2 or Csgalnact1 | -
chondroitin-glucuronate 5-epimerase | chondroitin sulfate a (galnac4s-glca) and b (idoa2s-galnac4s), precursor 3 → chondroitin sulfate b (idoa2s-galnac4s), precursor 4 | Golgi apparatus | - | Dse | -
chondroitin 4-sulfotransferase, Golgi apparatus | 3'-phosphoadenosine 5'-phosphosulfate; (2r,3s,4r,5r)-5-(6-amino-9h-purin-9-yl)-4-hydroxy-2-({[(sulfonatooxy)phosphinato]oxy}methyl)oxolan-3-yl phosphate + chondroitin sulfate b (idoa2s-galnac4s), precursor 4 → H+ + adenosine 3',5'-bismonophosphate + chondroitin sulfate b (idoa2s-galnac4s), precursor 5 | Golgi apparatus | - | Chst12 or Chst14 or Chst13 or Chst11 | -
uronyl 2-sulfotransferase, Golgi | 3'-phosphoadenosine 5'-phosphosulfate; (2r,3s,4r,5r)-5-(6-amino-9h-purin-9-yl)-4-hydroxy-2-({[(sulfonatooxy)phosphinato]oxy}methyl)oxolan-3-yl phosphate + chondroitin sulfate b (idoa2s-galnac4s), precursor 5 → H+ + adenosine 3',5'-bismonophosphate + chondroitin sulfate b / dermatan sulfate (idoa2s-galnac4s) proteoglycan | Golgi apparatus | - | Ust | -
chondroitin 4-sulfotransferase, Golgi apparatus | 3'-phosphoadenosine 5'-phosphosulfate; (2r,3s,4r,5r)-5-(6-amino-9h-purin-9-yl)-4-hydroxy-2-({[(sulfonatooxy)phosphinato]oxy}methyl)oxolan-3-yl phosphate + chondroitin sulfate a (galnac4s-glca) and b (idoa2s-galnac4s), precursor 3 → H+ + adenosine 3',5'-bismonophosphate + chondroitin sulfate a (galnac4s-glca) proteoglycan | Golgi apparatus | - | Chst12 or Chst14 or Chst13 or Chst11 | -
chondroitin 6-sulfotransferase, Golgi apparatus | 2 3'-phosphoadenosine 5'-phosphosulfate; (2r,3s,4r,5r)-5-(6-amino-9h-purin-9-yl)-4-hydroxy-2-({[(sulfonatooxy)phosphinato]oxy}methyl)oxolan-3-yl phosphate + chondroitin sulfate a (galnac4s-glca), b (idoa2s-galnac4s), and e (galnac4,6dis-glca), precursor 1 → 2 H+ + 2 adenosine 3',5'-bismonophosphate + chondroitin sulfate e (galnac4,6dis-glca), precursor 2 | Golgi apparatus | - | Chst7 | -
chondroitin glucuronyltransferase II, Golgi apparatus | udp-d-glucuronate + chondroitin sulfate e (galnac4,6dis-glca), precursor 2 → H+ + udp c9h11n2o12p2 + chondroitin sulfate e (galnac4,6dis-glca), precursor 3 | Golgi apparatus | - | (Chsy1 and Chpf) or (Chsy3 and Chpf) or (Chsy1 and Chpf2) or (Chsy3 and Chpf2) | -
uridine diphosphoacetylgalactosamine-chondroitin acetylgalactosaminyltransferase II, Golgi | udp-n-acetyl-d-glucosamine + chondroitin sulfate e (galnac4,6dis-glca), precursor 3 → H+ + udp c9h11n2o12p2 + chondroitin sulfate e (galnac4,6dis-glca), precursor 4 | Golgi apparatus | - | (Chsy1 and Chpf) or (Chsy3 and Chpf) or Csgalnact2 or Csgalnact1 | -
chondroitin 4-sulfotransferase, Golgi apparatus | 3'-phosphoadenosine 5'-phosphosulfate; (2r,3s,4r,5r)-5-(6-amino-9h-purin-9-yl)-4-hydroxy-2-({[(sulfonatooxy)phosphinato]oxy}methyl)oxolan-3-yl phosphate + chondroitin sulfate e (galnac4,6dis-glca), precursor 4 → H+ + adenosine 3',5'-bismonophosphate + chondroitin sulfate e (galnac4,6dis-glca), precursor 5a | Golgi apparatus | - | Chst12 or Chst14 or Chst13 or Chst11 | -
chondroitin 6-sulfotransferase, Golgi apparatus | 3'-phosphoadenosine 5'-phosphosulfate; (2r,3s,4r,5r)-5-(6-amino-9h-purin-9-yl)-4-hydroxy-2-({[(sulfonatooxy)phosphinato]oxy}methyl)oxolan-3-yl phosphate + chondroitin sulfate e (galnac4,6dis-glca), precursor 5a → H+ + adenosine 3',5'-bismonophosphate + chondroitin sulfate e (galnac4,6dis-glca) proteoglycan | Golgi apparatus | - | Chst7 | -
chondroitin 6-sulfotransferase, Golgi apparatus | 3'-phosphoadenosine 5'-phosphosulfate; (2r,3s,4r,5r)-5-(6-amino-9h-purin-9-yl)-4-hydroxy-2-({[(sulfonatooxy)phosphinato]oxy}methyl)oxolan-3-yl phosphate + chondroitin sulfate e (galnac4,6dis-glca), precursor 4 → H+ + adenosine 3',5'-bismonophosphate + chondroitin sulfate e (galnac4,6dis-glca), precursor 5b | Golgi apparatus | - | Hs6st3 or Hs6st1 or Hs6st2 | -
chondroitin 4-sulfotransferase, Golgi apparatus | 3'-phosphoadenosine 5'-phosphosulfate; (2r,3s,4r,5r)-5-(6-amino-9h-purin-9-yl)-4-hydroxy-2-({[(sulfonatooxy)phosphinato]oxy}methyl)oxolan-3-yl phosphate + chondroitin sulfate e (galnac4,6dis-glca), precursor 5b → H+ + adenosine 3',5'-bismonophosphate + chondroitin sulfate e (galnac4,6dis-glca) proteoglycan | Golgi apparatus | - | - | -
chondroitin 6-sulfotransferase, Golgi apparatus | 2 3'-phosphoadenosine 5'-phosphosulfate; (2r,3s,4r,5r)-5-(6-amino-9h-purin-9-yl)-4-hydroxy-2-({[(sulfonatooxy)phosphinato]oxy}methyl)oxolan-3-yl phosphate + chondroitin sulfate precursor (galnac-glca-(gal)2-xyl-l-ser (protein)) → 2 H+ + 2 adenosine 3',5'-bismonophosphate + chondroitin sulfate c (galnac6s-glca) and d (glcnac6s-glca2s), precursor 1 | Golgi apparatus | - | Hs6st3 or Hs6st1 or Hs6st2 | -
chondroitin glucuronyltransferase II, Golgi apparatus | udp-d-glucuronate + chondroitin sulfate c (galnac6s-glca) and d (glcnac6s-glca2s), precursor 1 → H+ + udp c9h11n2o12p2 + chondroitin sulfate c (galnac6s-glca), precursor 2 | Golgi apparatus | - | (Chsy1 and Chpf) or (Chsy3 and Chpf) or (Chsy1 and Chpf2) or (Chsy3 and Chpf2) | -
uridine diphosphoacetylgalactosamine-chondroitin acetylgalactosaminyltransferase II, Golgi | udp-n-acetyl-d-glucosamine + chondroitin sulfate c (galnac6s-glca), precursor 2 → H+ + udp c9h11n2o12p2 + chondroitin sulfate c (galnac6s-glca), precursor 3 | Golgi apparatus | - | (Chsy1 and Chpf) or (Chsy3 and Chpf) or Csgalnact2 or Csgalnact1 | -
chondroitin 6-sulfotransferase, Golgi apparatus | 3'-phosphoadenosine 5'-phosphosulfate; (2r,3s,4r,5r)-5-(6-amino-9h-purin-9-yl)-4-hydroxy-2-({[(sulfonatooxy)phosphinato]oxy}methyl)oxolan-3-yl phosphate + chondroitin sulfate c (galnac6s-glca), precursor 3 → H+ + adenosine 3',5'-bismonophosphate + chondroitin sulfate c (galnac6s-glca) proteoglycan | Golgi apparatus | - | Hs6st3 or Hs6st1 or Hs6st2 | -
chondroitin 2-sulfotransferase, Golgi | 3'-phosphoadenosine 5'-phosphosulfate; (2r,3s,4r,5r)-5-(6-amino-9h-purin-9-yl)-4-hydroxy-2-({[(sulfonatooxy)phosphinato]oxy}methyl)oxolan-3-yl phosphate + chondroitin sulfate c (galnac6s-glca) and d (glcnac6s-glca2s), precursor 1 → H+ + adenosine 3',5'-bismonophosphate + chondroitin sulfate d (glcnac6s-glca2s) precursor 2 | Golgi apparatus | - | Ust | -
chondroitin glucuronyltransferase II, Golgi apparatus | udp-d-glucuronate + chondroitin sulfate d (glcnac6s-glca2s) precursor 2 → H+ + udp c9h11n2o12p2 + chondroitin sulfate d (glcnac6s-glca2s), precursor 3 | Golgi apparatus | - | (Chsy1 and Chpf) or (Chsy3 and Chpf) or (Chsy1 and Chpf2) or (Chsy3 and Chpf2) | -
uridine diphosphoacetylgalactosamine-chondroitin acetylgalactosaminyltransferase II, Golgi | udp-n-acetyl-d-glucosamine + chondroitin sulfate d (glcnac6s-glca2s), precursor 3 → H+ + udp c9h11n2o12p2 + chondroitin sulfate d (glcnac6s-glca2s), precursor 4 | Golgi apparatus | - | (Chsy1 and Chpf) or (Chsy3 and Chpf) or Csgalnact2 or Csgalnact1 | -
chondroitin 6-sulfotransferase, Golgi apparatus | 3'-phosphoadenosine 5'-phosphosulfate; (2r,3s,4r,5r)-5-(6-amino-9h-purin-9-yl)-4-hydroxy-2-({[(sulfonatooxy)phosphinato]oxy}methyl)oxolan-3-yl phosphate + chondroitin sulfate d (glcnac6s-glca2s), precursor 4 → H+ + adenosine 3',5'-bismonophosphate + chondroitin sulfate d (glcnac6s-glca2s), precursor 5 | Golgi apparatus | - | Hs6st3 or Hs6st1 or Hs6st2 | -
chondroitin 2-sulfotransferase, Golgi | 3'-phosphoadenosine 5'-phosphosulfate; (2r,3s,4r,5r)-5-(6-amino-9h-purin-9-yl)-4-hydroxy-2-({[(sulfonatooxy)phosphinato]oxy}methyl)oxolan-3-yl phosphate + chondroitin sulfate d (glcnac6s-glca2s), precursor 5 → H+ + adenosine 3',5'-bismonophosphate + chondroitin sulfate d (glcnac6s-glca2s) proteoglycan | Golgi apparatus | - | Ust | -
alpha-N-acetylglucosaminyltransferase I, Golgi apparatus | udp-n-acetyl-d-glucosamine + chondroitin sulfate/heparan sulfate linkage region (glca-(gal)2-xyl-l-ser (protein)) → H+ + udp c9h11n2o12p2 + heparan sulfate, precursor 1 | Golgi apparatus | - | Extl3 or Extl2 | -
heparan glucuronyltransferase II | udp-d-glucuronate + heparan sulfate, precursor 1 → H+ + udp c9h11n2o12p2 + heparan sulfate, precursor 2 | Golgi apparatus | - | Ext1 and Ext2 | -
Alpha-N-acetylglucosaminyltransferase II | udp-n-acetyl-d-glucosamine + heparan sulfate, precursor 2 → H+ + udp c9h11n2o12p2 + heparan sulfate, precursor 3 | Golgi apparatus | - | (Extl3 or Extl1 or Ext1) and Ext2 | -
heparan glucuronyltransferase II | udp-d-glucuronate + heparan sulfate, precursor 3 → H+ + udp c9h11n2o12p2 + heparan sulfate, precursor 4 | Golgi apparatus | - | Ext1 and Ext2 | -
alpha-N-acetylglucosaminyltransferase II | udp-n-acetyl-d-glucosamine + heparan sulfate, precursor 4 → H+ + udp c9h11n2o12p2 + heparan sulfate, precursor 5 | Golgi apparatus | - | (Extl3 or Extl1 or Ext1) and Ext2 | -
heparan glucuronyltransferase II | udp-d-glucuronate + heparan sulfate, precursor 5 → H+ + udp c9h11n2o12p2 + heparan sulfate, precursor 6 | Golgi apparatus | - | Ext1 and Ext2 | -
alpha-N-acetylglucosaminyltransferase II | udp-n-acetyl-d-glucosamine + heparan sulfate, precursor 6 → H+ + udp c9h11n2o12p2 + heparan sulfate, precursor 7 | Golgi apparatus | - | (Extl3 or Extl1 or Ext1) and Ext2 | -
heparan glucuronyltransferase II | udp-d-glucuronate + heparan sulfate, precursor 7 → H+ + udp c9h11n2o12p2 + heparan sulfate, precursor 8 | Golgi apparatus | - | Ext1 and Ext2 | -
alpha-N-acetylglucosaminyltransferase II | udp-n-acetyl-d-glucosamine + heparan sulfate, precursor 8 → H+ + udp c9h11n2o12p2 + heparan sulfate, precursor 9 | Golgi apparatus | - | (Extl3 or Extl1 or Ext1) and Ext2 | -
GlcNAc N-deacetylase / N-sulfotransferase | 4 h2o + 4 3'-phosphoadenosine 5'-phosphosulfate; (2r,3s,4r,5r)-5-(6-amino-9h-purin-9-yl)-4-hydroxy-2-({[(sulfonatooxy)phosphinato]oxy}methyl)oxolan-3-yl phosphate + heparan sulfate, precursor 9 → 4 H+ + 4 adenosine 3',5'-bismonophosphate + 4 acetate + heparan sulfate, precursor 10 | Golgi apparatus | - | LOC100758983 or LOC100762108 or Ndst1 or Ndst2 | -
heparosan-N-sulfate-glucuronate 5-epimerase | heparan sulfate, precursor 10 → heparan sulfate, precursor 11 | Golgi apparatus | - | Glce | -
uronyl 2-sulfotransferase, Golgi | 2 3'-phosphoadenosine 5'-phosphosulfate; (2r,3s,4r,5r)-5-(6-amino-9h-purin-9-yl)-4-hydroxy-2-({[(sulfonatooxy)phosphinato]oxy}methyl)oxolan-3-yl phosphate + heparan sulfate, precursor 11 → 2 H+ + 2 adenosine 3',5'-bismonophosphate + heparan sulfate, precursor 12 | Golgi apparatus | - | LOC100760748 | -
heparan sulfate 6-sulfotransferase, Golgi apparatus | 3 3'-phosphoadenosine 5'-phosphosulfate; (2r,3s,4r,5r)-5-(6-amino-9h-purin-9-yl)-4-hydroxy-2-({[(sulfonatooxy)phosphinato]oxy}methyl)oxolan-3-yl phosphate + heparan sulfate, precursor 12 → 3 H+ + 3 adenosine 3',5'-bismonophosphate + heparan sulfate, precursor 13 | Golgi apparatus | - | Hs6st3 or Hs6st1 or Hs6st2 | -
heparin-glucosamine 3-O-sulfotransferase | 3'-phosphoadenosine 5'-phosphosulfate; (2r,3s,4r,5r)-5-(6-amino-9h-purin-9-yl)-4-hydroxy-2-({[(sulfonatooxy)phosphinato]oxy}methyl)oxolan-3-yl phosphate + heparan sulfate, precursor 13 → H+ + adenosine 3',5'-bismonophosphate + heparan sulfate, precursor 14 | Golgi apparatus | - | Hs3st1 or Hs3st2 or LOC100770573 or Hs3st5 or Hs3st6 | -
heparin-glucosamine 3-O-sulfotransferase | 3'-phosphoadenosine 5'-phosphosulfate; (2r,3s,4r,5r)-5-(6-amino-9h-purin-9-yl)-4-hydroxy-2-({[(sulfonatooxy)phosphinato]oxy}methyl)oxolan-3-yl phosphate + heparan sulfate, precursor 14 → H+ + adenosine 3',5'-bismonophosphate + heparan sulfate, precursor 15 | Golgi apparatus | - | Hs3st1 or Hs3st2 or LOC100770573 or Hs3st5 or Hs3st6 | -
heparin-glucosamine 3-O-sulfotransferase | 3'-phosphoadenosine 5'-phosphosulfate; (2r,3s,4r,5r)-5-(6-amino-9h-purin-9-yl)-4-hydroxy-2-({[(sulfonatooxy)phosphinato]oxy}methyl)oxolan-3-yl phosphate + heparan sulfate, precursor 15 → H+ + adenosine 3',5'-bismonophosphate + heparan sulfate proteoglycan | Golgi apparatus | - | Hs3st1 or Hs3st2 or LOC100770573 or Hs3st5 or Hs3st6 | -
UDP-xylose:protein xylosyltransferase, endoplasmic reticulum | udp-d-xylose + protein-linked serine residue (glycosaminoglycan attachment site) → H+ + udp c9h11n2o12p2 + xyl-l-ser (protein) | endoplasmic reticulum | - | Xylt1 or Xylt2 or LOC107980432 | -

Genes: Csgalnact1, Csgalnact2, Chsy1, Chpf, Chsy3, B3galt6, B4galt7, Dse, Glce, Chpf2, Ext1, Ext2, B3gat1, B3gat3, B3gat2, LOC100758983, LOC100762108, Ndst1, Ndst2, Extl3, Extl2, Extl1, Ust, LOC100760748, Hs3st1, Hs3st2, LOC100770573, Hs3st5, Hs3st6, Chst12, Chst14, Chst13, Chst11, Hs6st3, Hs6st1, Hs6st2, Chst7, Xylt1, Xylt2, LOC107980432